One subsystem of Model Exported from COBRA Toolbox (emilpaulitz/PCM), a genome-scale metabolic model of an organism or community that the file does not name: 3 reactions and 3 genes.

1. 13-lipoperoxidase, EC 1.13.11.12
   O2, oxygen [chloroplast] + [FA0101] FA 18:3(9Z,12Z,15Z) [chloroplastMembrane] → [FA0200] FA 18:3;O2 [(9Z,11E,15Z)-(13S)-Hydroperoxyoctadeca-9,11,15-trienoate] [chloroplastMembrane]
   Genes: ATBla_1_1G60030
   KEGG R07869

2. 13-lipoperoxidase, EC 1.13.11.12
   O2, oxygen [chloroplast] + [FA0101] FA 18:3(9Z,12Z,15Z) [chloroplastMembrane] → [FA0200] FA 18:3;O2 [(9Z,11E,15Z)-(13S)-Hydroperoxyoctadeca-9,11,15-trienoate] [chloroplastMembrane]
   Genes: ATBla_1_1G64760
   KEGG R07869

3. 13-lipoperoxidase, EC 1.13.11.12
   O2, oxygen [chloroplast] + [FA0101] FA 18:3(9Z,12Z,15Z) [chloroplastMembrane] → [FA0200] FA 18:3;O2 [(9Z,11E,15Z)-(13S)-Hydroperoxyoctadeca-9,11,15-trienoate] [chloroplastMembrane]
   Genes: ATBla_1_3G41240
   KEGG R07869

Subsystem: MetaCyc:traumatin and (Z)-3-hexen-1-yl acetate biosynthesis